Organism: Homo sapiens
Category: Metabolic

Summary
A triglyceride (TG, triacylglycerol, TAG, or triacylglyceride) is an ester derived from glycerol and three fatty acids. Triglycerides are the main constituents of body fat in humans and other animals, as well as vegetable fat. They are also present in the blood to enable the bidirectional transference of adipose fat and blood glucose from the liver, and are a major component of human skin oils. (Wikipedia) De novo biosynthesis of triglycerides is also known as the phosphatidic acid pathway, and it is mainly associated with the liver and adipose tissue. All membrane-localized enzymes are coloured dark green in the image. First, dihydroxyacetone phosphate (or glycerone phosphate) from glycolysis is used by the cytosolic enzyme glycerol-3-phosphate dehydrogenase [NAD(+)] to synthesize sn-glycerol 3-phosphate. Second, the mitochondrial outer membrane enzyme glycerol-3-phosphate acyltransferase esterifies an acyl-group to the sn-1 position of sn-glycerol 3-phosphate to form 1-acyl-sn-glycerol 3-phosphate (lysophosphatidic acid or LPA). The next three steps are localized to the endoplasmic reticulum membrane. The enzyme 1-acyl-sn-glycerol-3-phosphate acyltransferase converts LPA into phosphatidic acid (1,2-diacyl-sn-glycerol 3-phosphate) by esterifying an acyl-group to the sn-2 position of the glycerol backbone. Next, magnesium-dependent phosphatidate phosphatase catalyzes the conversion of phosphatidic acid into diacylglycerol. Last, the enzyme diacylglycerol O-acyltransferase synthesizes triacylglycerol from diacylglycerol and a fatty acyl-CoA.

Reactions and transport
1. NADH + Dihydroxyacetone phosphate + Hydrogen Ion => NAD + Glycerol 3-phosphate; catalysed by Glycerol-3-phosphate dehydrogenase [NAD(+)], cytoplasmic (GPD1)
2. Decanoyl-CoA + Glycerol 3-phosphate => Coenzyme A + LPA(10:0/0:0); catalysed by Glycerol-3-phosphate acyltransferase 1, mitochondrial (GPAM)
3. LPA(10:0/0:0) + Isotridecanoyl-CoA => Coenzyme A + PA(10:0/i-13:0); catalysed by 1-acyl-sn-glycerol-3-phosphate acyltransferase alpha (AGPAT1)
4. Water + PA(10:0/i-13:0) => DG(10:0/i-13:0/0:0) + Phosphate; catalysed by Phosphatidate phosphatase LPIN1 (LPIN1)
5. DG(10:0/i-13:0/0:0) + Pentadecanoyl-CoA => Coenzyme A + TG(10:0/i-13:0/15:0); catalysed by Diacylglycerol O-acyltransferase 1 (DGAT1)

Linked pathways
Glycolysis via Dihydroxyacetone phosphate

Proteins
Glycerol-3-phosphate acyltransferase 1, mitochondrial (GPAM, Q9HCL2); Glycerol-3-phosphate dehydrogenase [NAD(+)], cytoplasmic (GPD1, P21695); 1-acyl-sn-glycerol-3-phosphate acyltransferase alpha (AGPAT1, Q99943); Diacylglycerol O-acyltransferase 1 (DGAT1, O75907); Phosphatidate phosphatase LPIN1 (LPIN1, Q14693)

Metabolites
Coenzyme A; DG(10:0/i-13:0/0:0); Decanoyl-CoA; Dihydroxyacetone phosphate; Glycerol 3-phosphate; Hydrogen Ion; Isotridecanoyl-CoA; LPA(10:0/0:0); NAD; NADH; PA(10:0/i-13:0); Pentadecanoyl-CoA; Phosphate; TG(10:0/i-13:0/15:0); Water

References
PMID 18238778, PMID 21873652, PMID 16214399, PMID 8944226, PMID 24549054, PMID 7772607, PMID 14702039, PMID 17974005

Pathway: De Novo Triacylglycerol Biosynthesis TG(10:0/i-13:0/15:0) (SMP0032094, PW032993)